Cardiolipin Biosynthesis CL(18:1(9Z)/18:2(9Z,12Z)/22:5(7Z,10Z,13Z,16Z,19Z)/16:0) (SMP0653345)

Organism: Rattus norvegicus
Category: Metabolite Pathway / Metabolic
Propagated by homology from SMP0214925

Description
Cardiolipin (CL) is an important component of the inner mitochondrial membrane where it constitutes about 20% of the total lipid composition. It is essential for the optimal function of numerous enzymes that are involved in mitochondrial energy metabolism (Wikipedia). Cardiolipin biosynthesis occurs mainly in the mitochondria, but there also exists an alternative synthesis route for CDP-diacylglycerol that takes place in the endoplasmic reticulum. This second route may supplement this pathway. All membrane-localized enzymes are coloured dark green in the image. First, dihydroxyacetone phosphate (or glycerone phosphate) from glycolysis is used by the cytosolic enzyme glycerol-3-phosphate dehydrogenase [NAD(+)] to synthesize sn-glycerol 3-phosphate. Second, the mitochondrial outer membrane enzyme glycerol-3-phosphate acyltransferase esterifies an acyl-group to the sn-1 position of sn-glycerol 3-phosphate to form 1-acyl-sn-glycerol 3-phosphate (lysophosphatidic acid or LPA). Third, the enzyme 1-acyl-sn-glycerol-3-phosphate acyltransferase converts LPA into phosphatidic acid (PA or 1,2-diacyl-sn-glycerol 3-phosphate) by esterifying an acyl-group to the sn-2 position of the glycerol backbone. PA is then transferred to the inner mitochondrial membrane to continue cardiolipin synthesis. Fourth, magnesium-dependent phosphatidate cytidylyltransferase catalyzes the conversion of PA into CDP-diacylglycerol. Fifth, CDP-diacylglycerol--glycerol-3-phosphate 3-phosphatidyltransferase synthesizes phosphatidylglycerophosphate (PGP). Sixth, phosphatidylglycerophosphatase and protein-tyrosine phosphatase dephosphorylates PGP to form phosphatidylglycerol (PG). Last, cardiolipin synthase catalyzes the synthesis of cardiolipin by transferring a phosphatidyl group from a second CDP-diacylglycerol to PG. It requires a divalent metal cation cofactor.

References
PMID 15057822, PMID 22673903, PMID 15489334, PMID 15632090